L_lactis_NZ9000 (DriesClose/Validation-PaRMMoSaHN): L-arginine biosynthesis IV (archaebacteria)
Organism: an organism or community that the file does not name
5 reactions and 6 genes.

1. hydrogen-carbonate:L-glutamine amido-ligase (ADP-forming, carbamate-phosphorylating) (rxn00414_c0), EC 6.3.5.5, 2.7.2.9
   H2O + 2 ATP + L-Glutamine + H2CO3 => Phosphate + 2 H+ + 2 ADP + L-Glutamate + Carbamoylphosphate  (cytosol)
   Genes: KDHFCO_04675 and KDHFCO_05715

2. Carbamoyl-phosphate:L-ornithine carbamoyltransferase (rxn01019_c0), EC 2.1.3.3
   Carbamoylphosphate + Ornithine => Phosphate + H+ + Citrulline  (cytosol)
   Genes: KDHFCO_09115 or KDHFCO_12000

3. L-Citrulline:L-aspartate ligase (AMP-forming) (rxn01434_c0), EC 6.3.4.5
   ATP + Citrulline + L-Aspartate => PPi + 2 H+ + AMP + L-Argininosuccinate  (cytosol)
   Genes: KDHFCO_00740

4. 2-(Nomega-L-arginino)succinate arginine-lyase (fumarate-forming) (rxn00802_c0), EC 4.3.2.1
   L-Argininosuccinate <=> L-Arginine + Fumarate  (cytosol)
   Genes: KDHFCO_00745

5. rxn07456 (rxn07456_c0), EC 6.3.5.5, 2.7.2.9
   2 ATP + NH3 + H2CO3 => Phosphate + 2 H+ + 2 ADP + Carbamoylphosphate  (cytosol)
   Genes: KDHFCO_04675 and KDHFCO_05715

Genes: KDHFCO_04675, KDHFCO_05715, KDHFCO_00745, KDHFCO_09115, KDHFCO_12000, KDHFCO_00740